One subsystem of SRR22360819_bin.26 (ParkinsonLab/Chicken_microbiome), a genome-scale metabolic model of an organism or community that the file does not name: 5 reactions and 2 genes.

1. alpha-D-Glucose 1-phosphate 1,6-phosphomutase, EC 5.4.2.2, 2.7.5.1
   Glucose-1-phosphate <-> D-glucose-6-phosphate  (cytosol)
   Genes: k141_60154_6462_4954

2. D-Ribose 1,5-phosphomutase, EC 5.4.2.7, 2.7.5.6
   Ribose 1-phosphate <-> ribose-5-phosphate  (cytosol)
   Genes: k141_158960_7090_8205 or k141_60154_6462_4954

3. alpha-D-Hexose 1-phosphate 1,6-phosphomutase, EC 5.4.2.2, 2.7.5.1
   alpha-D-Hexose 1-phosphate <-> alpha-D-Hexose 6-phosphate  (cytosol)
   Genes: k141_60154_6462_4954

4. alpha-D-glucose 1,6-phosphomutase, EC 5.4.2.2, 2.7.5.1
   Glucose-1-phosphate <-> beta-D-Glucose 6-phosphate  (cytosol)
   Genes: k141_60154_6462_4954

5. D-Ribose 1,5-phosphomutase, EC 5.4.2.7, 2.7.5.6
   Ribose 1-phosphate <-> alpha-D-Ribose 5-phosphate  (cytosol)
   Genes: k141_158960_7090_8205 or k141_60154_6462_4954

Genes: k141_60154_6462_4954, k141_158960_7090_8205

Subsystem: streptomycin biosynthesis